Inositol phosphate metabolism in Streptococcus agalactiae BSU174
Subsystem of AGORA2 Streptococcus agalactiae BSU174, a genome-scale metabolic model of Streptococcus agalactiae BSU174, version 2.01. It holds 6 reactions and 5 genes.

1. ATP:1D-Myo-Inositol-1, 3, 4, 6-Tetrakisphosphate 5-Phosphotransferase (HMR_6568), EC 2.7.1.140
   ATP + myo-inositol 1,3,4,6-tetrakisphosphate(8-) -> ADP + H+ + myo-inositol 1,3,4,5,6-pentakisphosphate(10-)  (cytosol)
   Genes: SAG0107_RS113990 or WP_000604245.1

2. myo-Inositol-hexakisphosphate 6-phosphohydrolase (MINOHPPH)
   H2O + myo-inositol hexakisphosphate(12-) <-> myo-inositol 1,3,4,5,6-pentakisphosphate(10-) + phosphate  (cytosol)
   Genes: SAG0107_RS114685

3. Myo-Inositol 1-Phosphatase (MI1PP), EC 3.1.3.25
   H2O + 1D-myo-inositol 1-phosphate(2-) -> myo-inositol + phosphate  (cytosol)
   Genes: SAG0107_RS118705

4. Myo-Inositol 3-Phosphatase (MI3PP), EC 3.1.3.25
   H2O + 1D-myo-inositol 3-phosphate(2-) -> myo-inositol + phosphate  (cytosol)
   Genes: SAG0107_RS118705

5. Myo-Inositol 4-Phosphatase (MI4PP), EC 3.1.3.25
   H2O + 1D-myo-inositol 4-phosphate(2-) -> myo-inositol + phosphate  (cytosol)
   Genes: SAG0107_RS118705

6. ATP:1-phosphatidyl-1D-myo-inositol-4-phosphate 5-phosphotransferase (PMIPPT)
   ATP + 1-phosphatidyl-1D-myo-inositol 4-phosphate(3-) <-> ADP + H+ + phosphatidylinositol 4,5-bisphosphate  (cytosol)
   Genes: QOR44_RS03075 [WP_001127193.1]